his_ana (SBRG/MetPath): Glycerophospholipid Metabolism (part 2 of 2)
Organism: Escherichia coli str. K-12 substr. MG1655
246 reactions and 24 genes.

124. 2-acyl-glycerophospho-ethanolamine acyltransferase (n-C18:1)
   2-Acyl-sn-glycero-3-phosphoethanolamine (n-C18:1) + ATP + Octadecenoate (n-C18:1) => AMP + Phosphatidylethanolamine (dioctadec-11-enoyl, n-C18:1) + Diphosphate  (cytosol)
   Genes: aas [b2836]

125. 2-acyl-glycerophospho-glycerol acyltransferase (n-C18:1)
   2-Acyl-sn-glycero-3-phosphoglycerol (n-C18:1) + ATP + Octadecenoate (n-C18:1) => AMP + Phosphatidylglycerol (dioctadec-11-enoyl, n-C18:1) + Diphosphate  (cytosol)
   Genes: aas [b2836]

126. Aldose reductase (acetol)
   Acetol + H+ + NADH => (R)-Propane-1,2-diol + NAD+  (cytosol)
   Genes: gldA [b3945]

127. Glycerophosphodiester phosphodiesterase (Glycerophosphocholine), EC 3.1.4.2, 3.1.4.46
   Sn-Glycero-3-phosphocholine + H2O => Choline + Glycerol 3-phosphate + H+  (cytosol)
   Genes: ugpQ [b3449]

128. Glycerophosphodiester phosphodiesterase (Glycerophosphocholine), EC 3.1.4.2, 3.1.4.46
   Sn-Glycero-3-phosphocholine + H2O => Choline + Glycerol 3-phosphate + H+  (periplasm)
   Genes: glpQ [b2239]

129. Glycerophosphodiester phosphodiesterase (Glycerophosphoserine), EC 3.1.4.46
   Glycerophosphoserine + H2O => Glycerol 3-phosphate + H+ + L-Serine  (cytosol)
   Genes: ugpQ [b3449]

130. Glycerophosphodiester phosphodiesterase (Glycerophosphoserine), EC 3.1.4.46
   Glycerophosphoserine + H2O => Glycerol 3-phosphate + H+ + L-Serine  (periplasm)
   Genes: glpQ [b2239]

131. Glycerophosphodiester phosphodiesterase (Glycerophosphoinositol), EC 3.1.4.44
   Sn-Glycero-3-phospho-1-inositol + H2O => Glycerol 3-phosphate + H+ + Myo-Inositol  (cytosol)
   Genes: ugpQ [b3449]

132. Glycerophosphodiester phosphodiesterase (Glycerophosphoinositol), EC 3.1.4.44
   Sn-Glycero-3-phospho-1-inositol + H2O => Glycerol 3-phosphate + H+ + Myo-Inositol  (periplasm)
   Genes: glpQ [b2239]

133. Lysophospholipase L2 (2-acylglycerophosphotidate, n-C12:0), EC 3.1.1.5
   2-dodecanoyl-sn-glycerol 3-phosphate + H2O => Dodecanoate (n-C12:0) + Glycerol 3-phosphate + 2 H+  (cytosol)
   Genes: pldB [b3825]

134. Lysophospholipase L2 (2-acylglycerophosphotidate, n-C14:0), EC 3.1.1.5
   2-tetradecanoyl-sn-glycerol 3-phosphate + H2O => Glycerol 3-phosphate + 2 H+ + Tetradecanoate (n-C14:0)  (cytosol)
   Genes: pldB [b3825]

135. Lysophospholipase L2 (2-acylglycerophosphotidate, n-C14:1), EC 3.1.1.5
   2-tetradec-7-enoyl-sn-glycerol 3-phosphate + H2O => Glycerol 3-phosphate + 2 H+ + Tetradecenoate (n-C14:1)  (cytosol)
   Genes: pldB [b3825]

136. Lysophospholipase L2 (2-acylglycerophosphotidate, n-C16:0), EC 3.1.1.5
   2-hexadecanoyl-sn-glycerol 3-phosphate + H2O => Glycerol 3-phosphate + 2 H+ + Hexadecanoate (n-C16:0)  (cytosol)
   Genes: pldB [b3825]

137. Lysophospholipase L2 (2-acylglycerophosphotidate, n-C16:1)
   2-hexadec-9-enoyl-sn-glycerol 3-phosphate + H2O => Glycerol 3-phosphate + 2 H+ + Hexadecenoate (n-C16:1)  (cytosol)
   Genes: pldB [b3825]

138. Lysophospholipase L2 (2-acylglycerophosphotidate, n-C18:0), EC 3.1.1.5
   2-octadecanoyl-sn-glycerol 3-phosphate + H2O => Glycerol 3-phosphate + 2 H+ + Octadecanoate (n-C18:0)  (cytosol)
   Genes: pldB [b3825]

139. Lysophospholipase L2 (2-acylglycerophosphotidate, n-C18:1)
   2-octadec-11-enoyl-sn-glycerol 3-phosphate + H2O => Glycerol 3-phosphate + 2 H+ + Octadecenoate (n-C18:1)  (cytosol)
   Genes: pldB [b3825]

140. Lysophospholipase L2 (2-acylglycerophosphoethanolamine, n-C12:0)
   2-Acyl-sn-glycero-3-phosphoethanolamine (n-C12:0) + H2O => Dodecanoate (n-C12:0) + Sn-Glycero-3-phosphoethanolamine + H+  (cytosol)
   Genes: pldB [b3825]

141. Lysophospholipase L2 (2-acylglycerophosphoethanolamine, n-C14:0)
   2-Acyl-sn-glycero-3-phosphoethanolamine (n-C14:0) + H2O => Sn-Glycero-3-phosphoethanolamine + H+ + Tetradecanoate (n-C14:0)  (cytosol)
   Genes: pldB [b3825]

142. Lysophospholipase L2 (2-acylglycerophosphoethanolamine, n-C14:1)
   2-Acyl-sn-glycero-3-phosphoethanolamine (n-C14:1) + H2O => Sn-Glycero-3-phosphoethanolamine + H+ + Tetradecenoate (n-C14:1)  (cytosol)
   Genes: pldB [b3825]

143. Lysophospholipase L2 (2-acylglycerophosphoethanolamine, n-C16:0), EC 3.1.1.5
   2-Acyl-sn-glycero-3-phosphoethanolamine (n-C16:0) + H2O => Sn-Glycero-3-phosphoethanolamine + H+ + Hexadecanoate (n-C16:0)  (cytosol)
   Genes: pldB [b3825]

144. Lysophospholipase L2 (2-acylglycerophosphoethanolamine, n-C16:1)
   2-Acyl-sn-glycero-3-phosphoethanolamine (n-C16:1) + H2O => Sn-Glycero-3-phosphoethanolamine + H+ + Hexadecenoate (n-C16:1)  (cytosol)
   Genes: pldB [b3825]

145. Lysophospholipase L2 (2-acylglycerophosphoethanolamine, n-C18:0), EC 3.1.1.5
   2-Acyl-sn-glycero-3-phosphoethanolamine (n-C18:0) + H2O => Sn-Glycero-3-phosphoethanolamine + H+ + Octadecanoate (n-C18:0)  (cytosol)
   Genes: pldB [b3825]

146. Lysophospholipase L2 (2-acylglycerophosphoethanolamine, n-C18:1)
   2-Acyl-sn-glycero-3-phosphoethanolamine (n-C18:1) + H2O => Sn-Glycero-3-phosphoethanolamine + H+ + Octadecenoate (n-C18:1)  (cytosol)
   Genes: pldB [b3825]

147. Lysophospholipase L2 (2-acylglycerophosphoglycerol, n-C12:0)
   2-Acyl-sn-glycero-3-phosphoglycerol (n-C12:0) + H2O => Dodecanoate (n-C12:0) + Glycerophosphoglycerol + H+  (cytosol)
   Genes: pldB [b3825]

148. Lysophospholipase L2 (2-acylglycerophosphoglycerol, n-C14:0)
   2-Acyl-sn-glycero-3-phosphoglycerol (n-C14:0) + H2O => Glycerophosphoglycerol + H+ + Tetradecanoate (n-C14:0)  (cytosol)
   Genes: pldB [b3825]

149. Lysophospholipase L2 (2-acylglycerophosphoglycerol, n-C14:1)
   2-Acyl-sn-glycero-3-phosphoglycerol (n-C14:1) + H2O => Glycerophosphoglycerol + H+ + Tetradecenoate (n-C14:1)  (cytosol)
   Genes: pldB [b3825]

150. Lysophospholipase L2 (2-acylglycerophosphoglycerol, n-C16:0)
   2-Acyl-sn-glycero-3-phosphoglycerol (n-C16:0) + H2O => Glycerophosphoglycerol + H+ + Hexadecanoate (n-C16:0)  (cytosol)
   Genes: pldB [b3825]

151. Lysophospholipase L2 (2-acylglycerophosphoglycerol, n-C16:1)
   2-Acyl-sn-glycero-3-phosphoglycerol (n-C16:1) + H2O => Glycerophosphoglycerol + H+ + Hexadecenoate (n-C16:1)  (cytosol)
   Genes: pldB [b3825]

152. Lysophospholipase L2 (2-acylglycerophosphoglycerol, n-C18:0)
   2-Acyl-sn-glycero-3-phosphoglycerol (n-C18:0) + H2O => Glycerophosphoglycerol + H+ + Octadecanoate (n-C18:0)  (cytosol)
   Genes: pldB [b3825]

153. Lysophospholipase L2 (2-acylglycerophosphoglycerol, n-C18:1)
   2-Acyl-sn-glycero-3-phosphoglycerol (n-C18:1) + H2O => Glycerophosphoglycerol + H+ + Octadecenoate (n-C18:1)  (cytosol)
   Genes: pldB [b3825]

154. Phosphatidylglycerol phosphate phosphatase (periplasm, n-C14:0), EC 3.1.3.27
   H2O + Phosphatidylglycerophosphate (didodecanoyl, n-C12:0) => Phosphatidylglycerol (didodecanoyl, n-C12:0) + Phosphate  (periplasm)
   Genes: pgpA [b0418] or pgpB [b1278]

155. Cardiolipin synthase (periplasmic, n-C12:0)
   2 Phosphatidylglycerol (didodecanoyl, n-C12:0) <=> Cardiolipin (tetradodecanoyl, n-C12:0) + Glycerol  (periplasm)
   Genes: clsB [b0789] or clsA [b1249]

156. Cardiolipin hydrolase (periplasm, n-C12:0)
   Cardiolipin (tetradodecanoyl, n-C12:0) + H2O => H+ + 1,2-didodecanoyl-sn-glycerol 3-phosphate + Phosphatidylglycerol (didodecanoyl, n-C12:0)  (periplasm)

157. Phosphatidate phosphatase (periplasmic, n-C12:0)
   H2O + 1,2-didodecanoyl-sn-glycerol 3-phosphate => 1,2-Diacyl-sn-glycerol (didodecanoyl, n-C12:0) + Phosphate  (periplasm)
   Genes: pgpB [b1278]

158. Phospholipase A1 (phosphatidate, n-C12:0) (periplasm), EC 3.1.1.32
   H2O + 1,2-didodecanoyl-sn-glycerol 3-phosphate => 2-dodecanoyl-sn-glycerol 3-phosphate + Dodecanoate (n-C12:0)  (periplasm)
   Genes: pldA [b3821]

159. Phospholipase A2 (phosphatidate, n-C12:0) (periplasm), EC 3.1.1.4
   H2O + 1,2-didodecanoyl-sn-glycerol 3-phosphate => 1-dodecanoyl-sn-glycerol 3-phosphate + Dodecanoate (n-C12:0) + H+  (periplasm)
   Genes: pldA [b3821]

160. Lysophospholipase L1 (2-acylglycerophosphotidate, n-C12:0) (periplasm), EC 3.1.1.5
   1-dodecanoyl-sn-glycerol 3-phosphate + H2O => Dodecanoate (n-C12:0) + Glycerol 3-phosphate + H+  (periplasm)
   Genes: tesA [b0494]

161. Phospholipase A1 (phosphatidylglycerol, n-C12:0) (periplasm)
   H2O + Phosphatidylglycerol (didodecanoyl, n-C12:0) => 2-Acyl-sn-glycero-3-phosphoglycerol (n-C12:0) + Dodecanoate (n-C12:0) + H+  (periplasm)
   Genes: pldA [b3821]

162. Phospholipase A2 (phosphatidylglycerol, n-C12:0) (periplasm)
   H2O + Phosphatidylglycerol (didodecanoyl, n-C12:0) => 1-Acyl-sn-glycero-3-phosphoglycerol (n-C12:0) + Dodecanoate (n-C12:0) + H+  (periplasm)
   Genes: pldA [b3821]

163. Lysophospholipase L1 (2-acylglycerophosphoglycerol, n-C12:0) (periplasm)
   1-Acyl-sn-glycero-3-phosphoglycerol (n-C12:0) + H2O => Dodecanoate (n-C12:0) + Glycerophosphoglycerol + H+  (periplasm)
   Genes: tesA [b0494]

164. Glycerophosphodiester phosphodiesterase (Glycerophosphoglycerol), EC 3.1.4.46
   Glycerophosphoglycerol + H2O => Glycerol + Glycerol 3-phosphate + H+  (periplasm)
   Genes: glpQ [b2239]

165. Cardiolipin synthase (periplasmic, n-C14:0)
   2 Phosphatidylglycerol (ditetradecanoyl, n-C14:0) <=> Cardiolipin (tetratetradecanoyl, n-C14:0) + Glycerol  (periplasm)
   Genes: clsA [b1249] or clsB [b0789]

166. Cardiolipin hydrolase (periplasm, n-C14:0)
   Cardiolipin (tetratetradecanoyl, n-C14:0) + H2O => H+ + 1,2-ditetradecanoyl-sn-glycerol 3-phosphate + Phosphatidylglycerol (ditetradecanoyl, n-C14:0)  (periplasm)

167. Phosphatidate phosphatase (periplasmic, n-C14:0)
   H2O + 1,2-ditetradecanoyl-sn-glycerol 3-phosphate => 1,2-Diacyl-sn-glycerol (ditetradecanoyl, n-C14:0) + Phosphate  (periplasm)
   Genes: pgpB [b1278]

168. Phospholipase A1 (phosphatidate, n-C14:0) (periplasm), EC 3.1.1.32
   H2O + 1,2-ditetradecanoyl-sn-glycerol 3-phosphate => 2-tetradecanoyl-sn-glycerol 3-phosphate + Tetradecanoate (n-C14:0)  (periplasm)
   Genes: pldA [b3821]

169. Phospholipase A2 (phosphatidate, n-C14:0) (periplasm), EC 3.1.1.4
   H2O + 1,2-ditetradecanoyl-sn-glycerol 3-phosphate => 1-tetradecanoyl-sn-glycerol 3-phosphate + H+ + Tetradecanoate (n-C14:0)  (periplasm)
   Genes: pldA [b3821]

170. Lysophospholipase L1 (2-acylglycerophosphotidate, n-C14:0) (periplasm), EC 3.1.1.5
   1-tetradecanoyl-sn-glycerol 3-phosphate + H2O => Glycerol 3-phosphate + H+ + Tetradecanoate (n-C14:0)  (periplasm)
   Genes: tesA [b0494]

171. Phospholipase A1 (phosphatidylglycerol, n-C14:0) (periplasm)
   H2O + Phosphatidylglycerol (ditetradecanoyl, n-C14:0) => 2-Acyl-sn-glycero-3-phosphoglycerol (n-C14:0) + H+ + Tetradecanoate (n-C14:0)  (periplasm)
   Genes: pldA [b3821]

172. Phospholipase A2 (phosphatidylglycerol, n-C14:0) (periplasm)
   H2O + Phosphatidylglycerol (ditetradecanoyl, n-C14:0) => 1-Acyl-sn-glycero-3-phosphoglycerol (n-C14:0) + H+ + Tetradecanoate (n-C14:0)  (periplasm)
   Genes: pldA [b3821]

173. Lysophospholipase L1 (2-acylglycerophosphoglycerol, n-C14:0) (periplasm)
   1-Acyl-sn-glycero-3-phosphoglycerol (n-C14:0) + H2O => Glycerophosphoglycerol + H+ + Tetradecanoate (n-C14:0)  (periplasm)
   Genes: tesA [b0494]

174. Cardiolipin synthase (periplasmic, n-C14:1)
   2 Phosphatidylglycerol (ditetradec-7-enoyl, n-C14:1) <=> Cardiolipin (tetratetradec-7-enoyl, n-C14:1) + Glycerol  (periplasm)
   Genes: clsB [b0789] or clsA [b1249]

175. Cardiolipin hydrolase (periplasm, n-C14:1)
   Cardiolipin (tetratetradec-7-enoyl, n-C14:1) + H2O => H+ + 1,2-ditetradec-7-enoyl-sn-glycerol 3-phosphate + Phosphatidylglycerol (ditetradec-7-enoyl, n-C14:1)  (periplasm)

176. Phosphatidate phosphatase (periplasmic, n-C14:1)
   H2O + 1,2-ditetradec-7-enoyl-sn-glycerol 3-phosphate => 1,2-Diacyl-sn-glycerol (ditetradec-7-enoyl, n-C14:1) + Phosphate  (periplasm)
   Genes: pgpB [b1278]

177. Phospholipase A1 (phosphatidate, n-C14:1) (periplasm), EC 3.1.1.32
   H2O + 1,2-ditetradec-7-enoyl-sn-glycerol 3-phosphate => 2-tetradec-7-enoyl-sn-glycerol 3-phosphate + Tetradecenoate (n-C14:1)  (periplasm)
   Genes: pldA [b3821]

178. Phospholipase A2 (phosphatidate, n-C14:1) (periplasm), EC 3.1.1.4
   H2O + 1,2-ditetradec-7-enoyl-sn-glycerol 3-phosphate => 1-tetradec-7-enoyl-sn-glycerol 3-phosphate + H+ + Tetradecenoate (n-C14:1)  (periplasm)
   Genes: pldA [b3821]

179. Lysophospholipase L1 (2-acylglycerophosphotidate, n-C14:1) (periplasm), EC 3.1.1.5
   1-tetradec-7-enoyl-sn-glycerol 3-phosphate + H2O => Glycerol 3-phosphate + H+ + Tetradecenoate (n-C14:1)  (periplasm)
   Genes: tesA [b0494]

180. Phospholipase A1 (phosphatidylglycerol, n-C14:1) (periplasm)
   H2O + Phosphatidylglycerol (ditetradec-7-enoyl, n-C14:1) => 2-Acyl-sn-glycero-3-phosphoglycerol (n-C14:1) + H+ + Tetradecenoate (n-C14:1)  (periplasm)
   Genes: pldA [b3821]

181. Phospholipase A2 (phosphatidylglycerol, n-C14:1) (periplasm)
   H2O + Phosphatidylglycerol (ditetradec-7-enoyl, n-C14:1) => 1-Acyl-sn-glycero-3-phosphoglycerol (n-C14:1) + H+ + Tetradecenoate (n-C14:1)  (periplasm)
   Genes: pldA [b3821]

182. Lysophospholipase L1 (2-acylglycerophosphoglycerol, n-C14:1) (periplasm)
   1-Acyl-sn-glycero-3-phosphoglycerol (n-C14:1) + H2O => Glycerophosphoglycerol + H+ + Tetradecenoate (n-C14:1)  (periplasm)
   Genes: tesA [b0494]

183. Cardiolipin synthase (periplasmic, n-C16:0)
   2 Phosphatidylglycerol (dihexadecanoyl, n-C16:0) <=> Cardiolipin (tetrahexadecanoyl, n-C16:0) + Glycerol  (periplasm)
   Genes: clsB [b0789] or clsA [b1249]

184. Cardiolipin hydrolase (periplasm, n-C16:0)
   Cardiolipin (tetrahexadecanoyl, n-C16:0) + H2O => H+ + 1,2-dihexadecanoyl-sn-glycerol 3-phosphate + Phosphatidylglycerol (dihexadecanoyl, n-C16:0)  (periplasm)

185. Phosphatidate phosphatase (periplasmic, n-C16:0), EC 3.1.3.4
   H2O + 1,2-dihexadecanoyl-sn-glycerol 3-phosphate => 1,2-Diacyl-sn-glycerol (dihexadecanoyl, n-C16:0) + Phosphate  (periplasm)
   Genes: pgpB [b1278]

186. Phospholipase A1 (phosphatidate, n-C16:0) (periplasm), EC 3.1.1.32
   H2O + 1,2-dihexadecanoyl-sn-glycerol 3-phosphate => 2-hexadecanoyl-sn-glycerol 3-phosphate + Hexadecanoate (n-C16:0)  (periplasm)
   Genes: pldA [b3821]

187. Phospholipase A2 (phosphatidate, n-C16:0) (periplasm), EC 3.1.1.4
   H2O + 1,2-dihexadecanoyl-sn-glycerol 3-phosphate => 1-hexadecanoyl-sn-glycerol 3-phosphate + H+ + Hexadecanoate (n-C16:0)  (periplasm)
   Genes: pldA [b3821]

188. Lysophospholipase L1 (2-acylglycerophosphotidate, n-C16:0) (periplasm), EC 3.1.1.5
   1-hexadecanoyl-sn-glycerol 3-phosphate + H2O => Glycerol 3-phosphate + H+ + Hexadecanoate (n-C16:0)  (periplasm)
   Genes: tesA [b0494]

189. Phospholipase A1 (phosphatidylglycerol, n-C16:0) (periplasm)
   H2O + Phosphatidylglycerol (dihexadecanoyl, n-C16:0) => 2-Acyl-sn-glycero-3-phosphoglycerol (n-C16:0) + H+ + Hexadecanoate (n-C16:0)  (periplasm)
   Genes: pldA [b3821]

190. Phospholipase A2 (phosphatidylglycerol, n-C16:0) (periplasm)
   H2O + Phosphatidylglycerol (dihexadecanoyl, n-C16:0) => 1-Acyl-sn-glycero-3-phosphoglycerol (n-C16:0) + H+ + Hexadecanoate (n-C16:0)  (periplasm)
   Genes: pldA [b3821]

191. Lysophospholipase L1 (2-acylglycerophosphoglycerol, n-C16:0) (periplasm)
   1-Acyl-sn-glycero-3-phosphoglycerol (n-C16:0) + H2O => Glycerophosphoglycerol + H+ + Hexadecanoate (n-C16:0)  (periplasm)
   Genes: tesA [b0494]

192. Cardiolipin synthase (periplasmic, n-C16:1)
   2 Phosphatidylglycerol (dihexadec-9-enoyl, n-C16:1) <=> Cardiolipin (tetrahexadec-9-enoyl, n-C16:1) + Glycerol  (periplasm)
   Genes: clsA [b1249] or clsB [b0789]

193. Cardiolipin hydrolase (periplasm, n-C16:1)
   Cardiolipin (tetrahexadec-9-enoyl, n-C16:1) + H2O => H+ + 1,2-dihexadec-9-enoyl-sn-glycerol 3-phosphate + Phosphatidylglycerol (dihexadec-9-enoyl, n-C16:1)  (periplasm)

194. Phosphatidate phosphatase (periplasmic, n-C16:1)
   H2O + 1,2-dihexadec-9-enoyl-sn-glycerol 3-phosphate => 1,2-Diacyl-sn-glycerol (dihexadec-9-enoyl, n-C16:1) + Phosphate  (periplasm)
   Genes: pgpB [b1278]

195. Phospholipase A1 (phosphatidate, n-C16:1) (periplasm)
   H2O + 1,2-dihexadec-9-enoyl-sn-glycerol 3-phosphate => 2-hexadec-9-enoyl-sn-glycerol 3-phosphate + Hexadecenoate (n-C16:1)  (periplasm)
   Genes: pldA [b3821]

196. Phospholipase A2 (phosphatidate, n-C16:1) (periplasm)
   H2O + 1,2-dihexadec-9-enoyl-sn-glycerol 3-phosphate => 1-hexadec-9-enoyl-sn-glycerol 3-phosphate + H+ + Hexadecenoate (n-C16:1)  (periplasm)
   Genes: pldA [b3821]

197. Lysophospholipase L1 (2-acylglycerophosphotidate, n-C16:1) (periplasm)
   1-hexadec-9-enoyl-sn-glycerol 3-phosphate + H2O => Glycerol 3-phosphate + H+ + Hexadecenoate (n-C16:1)  (periplasm)
   Genes: tesA [b0494]

198. Phospholipase A1 (phosphatidylglycerol, n-C16:1) (periplasm)
   H2O + Phosphatidylglycerol (dihexadec-9-enoyl, n-C16:1) => 2-Acyl-sn-glycero-3-phosphoglycerol (n-C16:1) + H+ + Hexadecenoate (n-C16:1)  (periplasm)
   Genes: pldA [b3821]

199. Phospholipase A2 (phosphatidylglycerol, n-C16:1) (periplasm)
   H2O + Phosphatidylglycerol (dihexadec-9-enoyl, n-C16:1) => 1-Acyl-sn-glycero-3-phosphoglycerol (n-C16:1) + H+ + Hexadecenoate (n-C16:1)  (periplasm)
   Genes: pldA [b3821]

200. Lysophospholipase L1 (2-acylglycerophosphoglycerol, n-C16:1) (periplasm)
   1-Acyl-sn-glycero-3-phosphoglycerol (n-C16:1) + H2O => Glycerophosphoglycerol + H+ + Hexadecenoate (n-C16:1)  (periplasm)
   Genes: tesA [b0494]

201. Cardiolipin synthase (periplasmic, n-C18:0)
   2 Phosphatidylglycerol (dioctadecanoyl, n-C18:0) <=> Cardiolipin (tetraoctadecanoyl, n-C18:0) + Glycerol  (periplasm)
   Genes: clsB [b0789] or clsA [b1249]

202. Cardiolipin hydrolase (periplasm, n-C18:0)
   Cardiolipin (tetraoctadecanoyl, n-C18:0) + H2O => H+ + 1,2-dioctadecanoyl-sn-glycerol 3-phosphate + Phosphatidylglycerol (dioctadecanoyl, n-C18:0)  (periplasm)

203. Phosphatidate phosphatase (periplasmic, n-C18:0)
   H2O + 1,2-dioctadecanoyl-sn-glycerol 3-phosphate => 1,2-Diacyl-sn-glycerol (dioctadecanoyl, n-C18:0) + Phosphate  (periplasm)
   Genes: pgpB [b1278]

204. Phospholipase A1 (phosphatidate, n-C18:0) (periplasm), EC 3.1.1.32
   H2O + 1,2-dioctadecanoyl-sn-glycerol 3-phosphate => 2-octadecanoyl-sn-glycerol 3-phosphate + Octadecanoate (n-C18:0)  (periplasm)
   Genes: pldA [b3821]

205. Phospholipase A2 (phosphatidate, n-C18:0) (periplasm), EC 3.1.1.4
   H2O + 1,2-dioctadecanoyl-sn-glycerol 3-phosphate => 1-octadecanoyl-sn-glycerol 3-phosphate + H+ + Octadecanoate (n-C18:0)  (periplasm)
   Genes: pldA [b3821]

206. Lysophospholipase L1 (2-acylglycerophosphotidate, n-C18:0) (periplasm), EC 3.1.1.5
   1-octadecanoyl-sn-glycerol 3-phosphate + H2O => Glycerol 3-phosphate + H+ + Octadecanoate (n-C18:0)  (periplasm)
   Genes: tesA [b0494]

207. Phospholipase A1 (phosphatidylglycerol, n-C18:0) (periplasm)
   H2O + Phosphatidylglycerol (dioctadecanoyl, n-C18:0) => 2-Acyl-sn-glycero-3-phosphoglycerol (n-C18:0) + H+ + Octadecanoate (n-C18:0)  (periplasm)
   Genes: pldA [b3821]

208. Phospholipase A2 (phosphatidylglycerol, n-C18:0) (periplasm)
   H2O + Phosphatidylglycerol (dioctadecanoyl, n-C18:0) => 1-Acyl-sn-glycero-3-phosphoglycerol (n-C18:0) + H+ + Octadecanoate (n-C18:0)  (periplasm)
   Genes: pldA [b3821]

209. Lysophospholipase L1 (2-acylglycerophosphoglycerol, n-C18:0) (periplasm)
   1-Acyl-sn-glycero-3-phosphoglycerol (n-C18:0) + H2O => Glycerophosphoglycerol + H+ + Octadecanoate (n-C18:0)  (periplasm)
   Genes: tesA [b0494]

210. Cardiolipin synthase (periplasmic, n-C18:1)
   2 Phosphatidylglycerol (dioctadec-11-enoyl, n-C18:1) <=> Cardiolipin (tetraoctadec-11-enoyl, n-C18:1) + Glycerol  (periplasm)
   Genes: clsB [b0789] or clsA [b1249]

211. Cardiolipin hydrolase (periplasm, n-C18:1)
   Cardiolipin (tetraoctadec-11-enoyl, n-C18:1) + H2O => H+ + 1,2-dioctadec-11-enoyl-sn-glycerol 3-phosphate + Phosphatidylglycerol (dioctadec-11-enoyl, n-C18:1)  (periplasm)

212. Phosphatidate phosphatase (periplasmic, n-C18:1)
   H2O + 1,2-dioctadec-11-enoyl-sn-glycerol 3-phosphate => 1,2-Diacyl-sn-glycerol (dioctadec-11-enoyl, n-C18:1) + Phosphate  (periplasm)
   Genes: pgpB [b1278]

213. Phospholipase A1 (phosphatidate, n-C18:1) (periplasm)
   H2O + 1,2-dioctadec-11-enoyl-sn-glycerol 3-phosphate => 2-octadec-11-enoyl-sn-glycerol 3-phosphate + Octadecenoate (n-C18:1)  (periplasm)
   Genes: pldA [b3821]

214. Phospholipase A2 (phosphatidate, n-C18:1) (periplasm)
   H2O + 1,2-dioctadec-11-enoyl-sn-glycerol 3-phosphate => 1-octadec-11-enoyl-sn-glycerol 3-phosphate + H+ + Octadecenoate (n-C18:1)  (periplasm)
   Genes: pldA [b3821]

215. Lysophospholipase L1 (2-acylglycerophosphotidate, n-C18:1) (periplasm)
   1-octadec-11-enoyl-sn-glycerol 3-phosphate + H2O => Glycerol 3-phosphate + H+ + Octadecenoate (n-C18:1)  (periplasm)
   Genes: tesA [b0494]

216. Phospholipase A1 (phosphatidylglycerol, n-C18:1) (periplasm)
   H2O + Phosphatidylglycerol (dioctadec-11-enoyl, n-C18:1) => 2-Acyl-sn-glycero-3-phosphoglycerol (n-C18:1) + H+ + Octadecenoate (n-C18:1)  (periplasm)
   Genes: pldA [b3821]

217. Phospholipase A2 (phosphatidylglycerol, n-C18:1) (periplasm)
   H2O + Phosphatidylglycerol (dioctadec-11-enoyl, n-C18:1) => 1-Acyl-sn-glycero-3-phosphoglycerol (n-C18:1) + H+ + Octadecenoate (n-C18:1)  (periplasm)
   Genes: pldA [b3821]

218. Lysophospholipase L1 (2-acylglycerophosphoglycerol, n-C18:1) (periplasm)
   1-Acyl-sn-glycero-3-phosphoglycerol (n-C18:1) + H2O => Glycerophosphoglycerol + H+ + Octadecenoate (n-C18:1)  (periplasm)
   Genes: tesA [b0494]

219. Phosphatidylglycerol phosphate phosphatase (periplasm, n-C14:0)
   H2O + Phosphatidylglycerophosphate (ditetradecanoyl, n-C14:0) => Phosphatidylglycerol (ditetradecanoyl, n-C14:0) + Phosphate  (periplasm)
   Genes: pgpA [b0418] or pgpB [b1278]

220. Phosphatidylglycerol phosphate phosphatase (periplasm, n-C14:1)
   H2O + Phosphatidylglycerophosphate (ditetradec-7-enoyl, n-C14:1) => Phosphatidylglycerol (ditetradec-7-enoyl, n-C14:1) + Phosphate  (periplasm)
   Genes: pgpA [b0418] or pgpB [b1278]

221. Phosphatidylglycerol phosphate phosphatase (periplasm, n-C16:0), EC 3.1.3.27
   H2O + Phosphatidylglycerophosphate (dihexadecanoyl, n-C16:0) => Phosphatidylglycerol (dihexadecanoyl, n-C16:0) + Phosphate  (periplasm)
   Genes: pgpA [b0418] or pgpB [b1278]

222. Phosphatidylglycerol phosphate phosphatase (periplasm, n-C16:1), EC 3.1.3.27
   H2O + Phosphatidylglycerophosphate (dihexadec-9-enoyl, n-C16:1) => Phosphatidylglycerol (dihexadec-9-enoyl, n-C16:1) + Phosphate  (periplasm)
   Genes: pgpA [b0418] or pgpB [b1278]

223. Phosphatidylglycerol phosphate phosphatase (periplasm, n-C18:0), EC 3.1.3.27
   H2O + Phosphatidylglycerophosphate (dioctadecanoyl, n-C18:0) => Phosphatidylglycerol (dioctadecanoyl, n-C18:0) + Phosphate  (periplasm)
   Genes: pgpA [b0418] or pgpB [b1278]

224. Phosphatidylglycerol phosphate phosphatase (periplasm, n-C18:1), EC 3.1.3.27
   H2O + Phosphatidylglycerophosphate (dioctadec-11-enoyl, n-C18:1) => Phosphatidylglycerol (dioctadec-11-enoyl, n-C18:1) + Phosphate  (periplasm)
   Genes: pgpA [b0418] or pgpB [b1278]

225. Phospholipase A1 (phosphatidylethanolamine, n-C12:0) (periplasm)
   H2O + Phosphatidylethanolamine (didodecanoyl, n-C12:0) => 2-Acyl-sn-glycero-3-phosphoethanolamine (n-C12:0) + Dodecanoate (n-C12:0) + H+  (periplasm)
   Genes: pldA [b3821]

226. Phospholipase A1 (phosphatidylethanolamine, n-C14:0) (periplasm)
   H2O + Phosphatidylethanolamine (ditetradecanoyl, n-C14:0) => 2-Acyl-sn-glycero-3-phosphoethanolamine (n-C14:0) + H+ + Tetradecanoate (n-C14:0)  (periplasm)
   Genes: pldA [b3821]

227. Phospholipase A1 (phosphatidylethanolamine, n-C14:1) (periplasm)
   H2O + Phosphatidylethanolamine (ditetradec-7-enoyl, n-C14:1) => 2-Acyl-sn-glycero-3-phosphoethanolamine (n-C14:1) + H+ + Tetradecenoate (n-C14:1)  (periplasm)
   Genes: pldA [b3821]

228. Phospholipase A1 (phosphatidylethanolamine, n-C16:0) (periplasm), EC 3.1.1.32
   H2O + Phosphatidylethanolamine (dihexadecanoyl, n-C16:0) => 2-Acyl-sn-glycero-3-phosphoethanolamine (n-C16:0) + H+ + Hexadecanoate (n-C16:0)  (periplasm)
   Genes: pldA [b3821]

229. Phospholipase A1 (phosphatidylethanolamine, n-C16:1) (periplasm)
   H2O + Phosphatidylethanolamine (dihexadec-9enoyl, n-C16:1) => 2-Acyl-sn-glycero-3-phosphoethanolamine (n-C16:1) + H+ + Hexadecenoate (n-C16:1)  (periplasm)
   Genes: pldA [b3821]

230. Phospholipase A1 (phosphatidylethanolamine, n-C18:0) (periplasm), EC 3.1.1.32
   H2O + Phosphatidylethanolamine (dioctadecanoyl, n-C18:0) => 2-Acyl-sn-glycero-3-phosphoethanolamine (n-C18:0) + H+ + Octadecanoate (n-C18:0)  (periplasm)
   Genes: pldA [b3821]

231. Phospholipase A1 (phosphatidylethanolamine, n-C18:1) (periplasm)
   H2O + Phosphatidylethanolamine (dioctadec-11-enoyl, n-C18:1) => 2-Acyl-sn-glycero-3-phosphoethanolamine (n-C18:1) + H+ + Octadecenoate (n-C18:1)  (periplasm)
   Genes: pldA [b3821]

232. Phospholipase A2 (phosphatidylethanolamine, n-C12:0) (periplasm)
   H2O + Phosphatidylethanolamine (didodecanoyl, n-C12:0) => 1-Acyl-sn-glycero-3-phosphoethanolamine (n-C12:0) + Dodecanoate (n-C12:0) + H+  (periplasm)
   Genes: pldA [b3821]

233. Lysophospholipase L1 (2-acylglycerophosphoethanolamine, n-C12:0) (periplasm)
   1-Acyl-sn-glycero-3-phosphoethanolamine (n-C12:0) + H2O => Dodecanoate (n-C12:0) + Sn-Glycero-3-phosphoethanolamine + H+  (periplasm)
   Genes: tesA [b0494]

234. Glycerophosphodiester phosphodiesterase (Glycerophosphoethanolamine), EC 3.1.4.2, 3.1.4.46
   Sn-Glycero-3-phosphoethanolamine + H2O => Ethanolamine + Glycerol 3-phosphate + H+  (periplasm)
   Genes: glpQ [b2239]

235. Phospholipase A2 (phosphatidylethanolamine, n-C14:0) (periplasm)
   H2O + Phosphatidylethanolamine (ditetradecanoyl, n-C14:0) => 1-Acyl-sn-glycero-3-phosphoethanolamine (n-C14:0) + H+ + Tetradecanoate (n-C14:0)  (periplasm)
   Genes: pldA [b3821]

236. Lysophospholipase L1 (2-acylglycerophosphoethanolamine, n-C14:0) (periplasm)
   1-Acyl-sn-glycero-3-phosphoethanolamine (n-C14:0) + H2O => Sn-Glycero-3-phosphoethanolamine + H+ + Tetradecanoate (n-C14:0)  (periplasm)
   Genes: tesA [b0494]

237. Phospholipase A2 (phosphatidylethanolamine, n-C14:1) (periplasm)
   H2O + Phosphatidylethanolamine (ditetradec-7-enoyl, n-C14:1) => 1-Acyl-sn-glycero-3-phosphoethanolamine (n-C14:1) + H+ + Tetradecenoate (n-C14:1)  (periplasm)
   Genes: pldA [b3821]

238. Lysophospholipase L1 (2-acylglycerophosphoethanolamine, n-C14:1) (periplasm)
   1-Acyl-sn-glycero-3-phosphoethanolamine (n-C14:1) + H2O => Sn-Glycero-3-phosphoethanolamine + H+ + Tetradecenoate (n-C14:1)  (periplasm)
   Genes: tesA [b0494]

239. Phospholipase A2 (phosphatidylethanolamine, n-C16:0) (periplasm)
   H2O + Phosphatidylethanolamine (dihexadecanoyl, n-C16:0) => 1-Acyl-sn-glycero-3-phosphoethanolamine (n-C16:0) + H+ + Hexadecanoate (n-C16:0)  (periplasm)
   Genes: pldA [b3821]

240. Lysophospholipase L1 (2-acylglycerophosphoethanolamine, n-C16:0) (periplasm)
   1-Acyl-sn-glycero-3-phosphoethanolamine (n-C16:0) + H2O => Sn-Glycero-3-phosphoethanolamine + H+ + Hexadecanoate (n-C16:0)  (periplasm)
   Genes: tesA [b0494]

241. Phospholipase A2 (phosphatidylethanolamine, n-C16:1) (periplasm)
   H2O + Phosphatidylethanolamine (dihexadec-9enoyl, n-C16:1) => 1-Acyl-sn-glycero-3-phosphoethanolamine (n-C16:1) + H+ + Hexadecenoate (n-C16:1)  (periplasm)
   Genes: pldA [b3821]

242. Lysophospholipase L1 (2-acylglycerophosphoethanolamine, n-C16:1) (periplasm)
   1-Acyl-sn-glycero-3-phosphoethanolamine (n-C16:1) + H2O => Sn-Glycero-3-phosphoethanolamine + H+ + Hexadecenoate (n-C16:1)  (periplasm)
   Genes: tesA [b0494]

243. Phospholipase A2 (phosphatidylethanolamine, n-C18:0) (periplasm)
   H2O + Phosphatidylethanolamine (dioctadecanoyl, n-C18:0) => 1-Acyl-sn-glycero-3-phosphoethanolamine (n-C18:0) + H+ + Octadecanoate (n-C18:0)  (periplasm)
   Genes: pldA [b3821]

244. Lysophospholipase L1 (2-acylglycerophosphoethanolamine, n-C18:0) (periplasm)
   1-Acyl-sn-glycero-3-phosphoethanolamine (n-C18:0) + H2O => Sn-Glycero-3-phosphoethanolamine + H+ + Octadecanoate (n-C18:0)  (periplasm)
   Genes: tesA [b0494]

245. Phospholipase A2 (phosphatidylethanolamine, n-C18:1) (periplasm)
   H2O + Phosphatidylethanolamine (dioctadec-11-enoyl, n-C18:1) => 1-Acyl-sn-glycero-3-phosphoethanolamine (n-C18:1) + H+ + Octadecenoate (n-C18:1)  (periplasm)
   Genes: pldA [b3821]

246. Lysophospholipase L1 (2-acylglycerophosphoethanolamine, n-C18:1) (periplasm)
   1-Acyl-sn-glycero-3-phosphoethanolamine (n-C18:1) + H2O => Sn-Glycero-3-phosphoethanolamine + H+ + Octadecenoate (n-C18:1)  (periplasm)
   Genes: tesA [b0494]